# Glycine, serine and threonine metabolism - Rhizobium sp. C104
KEGG pathway rhic00260
Organism: Rhizobium sp. C104 (Prokaryotes > Bacteria > Alphaproteobacteria > Rhizobium)
Genes are placed on KEGG's reference pathway by orthology. The organism may not use every step.
Only part of this genome's gene assignments is listed here.
Class: Metabolism > Amino acid metabolism

[Glycine cleavage system (module M00621, partly present)]
Step 1: Glycine + Lipoylprotein => [Protein]-S8-aminomethyldihydrolipoyllysine + CO2. Reaction R03425.
Step 2: [Protein]-S8-aminomethyldihydrolipoyllysine + Tetrahydrofolate <=> Dihydrolipoylprotein + 5,10-Methylenetetrahydrofolate + Ammonia (R04125, EC 2.1.2.10). Catalysed by glycine cleavage system T protein (aminomethyltransferase): gcvT (MF410_07385).
Step 3: Dihydrolipoylprotein => Lipoylprotein. Dihydrolipoylprotein + NAD+ <=> Lipoylprotein + NADH + H+ (R03815, EC 1.8.1.4). Catalysed by dihydrolipoyl dehydrogenase: lpdA (MF410_08780), lpdA (MF410_20725), lpdA (MF410_34865).
Step 4: From the substrate of step 2: Glycine + Tetrahydrofolate => Ammonia + 5,10-Methylenetetrahydrofolate. Glycine + Tetrahydrofolate + NAD+ <=> 5,10-Methylenetetrahydrofolate + Ammonia + CO2 + NADH + H+ (R01221, EC 1.4.1.27). Catalysed by dihydrolipoyl dehydrogenase: lpdA; glycine cleavage system T protein (aminomethyltransferase): gcvT.

[Further reactions]
- N(alpha)-Acetyl-L-2,4-diaminobutyrate => L-2,4-Diaminobutanoate. N(alpha)-Acetyl-L-2,4-diaminobutyrate + H2O <=> L-2,4-Diaminobutanoate + Acetate (R09801, EC 3.5.1.125). Catalysed by N2-acetyl-L-2,4-diaminobutanoate deacetylase: doeB (MF410_29720).
- O-Phospho-L-serine => L-Serine. O-Phospho-L-serine + H2O <=> L-Serine + Orthophosphate (R00582, EC 3.1.3.3). Catalysed by phosphoserine phosphatase: serB (MF410_04455).
- Choline => Betaine aldehyde. Choline + Acceptor <=> Betaine aldehyde + Reduced acceptor (R01025, EC 1.1.99.1). Catalysed by choline dehydrogenase: betA (MF410_13030).
- (2S,3S)-2-Acetamido-3-hydroxy-4-aminobutyrate => 4-Amino-L-allothreonine. (2S,3S)-2-Acetamido-3-hydroxy-4-aminobutyrate + H2O <=> 4-Amino-L-allothreonine + Acetate (R13639, EC 3.5.1.125). Catalysed by N2-acetyl-L-2,4-diaminobutanoate deacetylase: doeB.
- Glycine => 5-Aminolevulinate. Succinyl-CoA + Glycine <=> 5-Aminolevulinate + CoA + CO2 (R00830, EC 2.3.1.37). Catalysed by 5-aminolevulinate synthase: hemA (MF410_04420), hemA (MF410_20970).
